Glyoxylate and dicarboxylate metabolism in Pseudomonas putida KT2440
Subsystem of m9-EX_glc_e7.44-controlContext_Model (extrevaro/e-merlin), a genome-scale metabolic model of Pseudomonas putida KT2440. It holds 3 reactions and 5 genes.
The model file names no subsystems; reactions are grouped by the subsystem or pathway that their identifiers have in BiGG, VMH, KEGG or MetaCyc, so a group may be only a fragment of its pathway.

1. Glycolate oxidase, EC 1.1.3.15
   Glycolate C2H3O3 + O2 -> Glyoxylate + Hydrogen peroxide  (cytosol)
   Genes: PP_3745 and PP_3746 and PP_3747

2. Glycine oxidase, EC 1.4.3.19, 1.4.3.3
   Glycine + H2O + O2 -> Glyoxylate + Hydrogen peroxide + Ammonium  (cytosol)
   Genes: PP_0612

3. (3R)-3-Hydroxybutanoyl-CoA hydro-lyase, EC 4.2.1.55
   (R)-3-Hydroxybutyryl-CoA <-> Crotonoyl-CoA + H2O  (cytosol)
   Genes: PP_4817

Genes: PP_3745, PP_3746, PP_3747, PP_0612, PP_4817